Acyl-protein thioesterase 1 (gene LYPLA1, UniProt O75608, HMDBP00056, locus 8q11.23); also called APT-1, LPL-I, LysoPLA I, Lysophospholipase 1, Lysophospholipase I, hAPT1 (part 3 of 9)

Organism: Homo sapiens

Associated metabolites:
PC(18:1(12Z)-2OH(9,10)/22:3(10Z,13Z,16Z)); PC(18:1(12Z)-2OH(9,10)/22:4(7Z,10Z,13Z,16Z)); PC(18:1(12Z)-2OH(9,10)/22:5(4Z,7Z,10Z,13Z,16Z)); PC(18:1(12Z)-2OH(9,10)/22:5(7Z,10Z,13Z,16Z,19Z)); PC(18:1(12Z)-2OH(9,10)/22:6(4Z,7Z,10Z,13Z,16Z,19Z)); PC(18:1(12Z)-2OH(9,10)/24:0); PC(18:1(12Z)-2OH(9,10)/24:1(15Z)); PC(18:1(12Z)-2OH(9,10)/2:0); PC(18:1(12Z)-2OH(9,10)/DiMe(11,3)); PC(18:1(12Z)-2OH(9,10)/DiMe(11,5)); PC(18:1(12Z)-2OH(9,10)/DiMe(13,5)); PC(18:1(12Z)-2OH(9,10)/DiMe(9,3)); PC(18:1(12Z)-2OH(9,10)/DiMe(9,5)); PC(18:1(12Z)-2OH(9,10)/P-16:0); PC(18:1(12Z)-2OH(9,10)/P-18:0); PC(18:1(12Z)-2OH(9,10)/P-18:1(11Z)); PC(18:1(12Z)-2OH(9,10)/P-18:1(9Z)); PC(18:1(12Z)-O(9S,10R)/14:0); PC(18:1(12Z)-O(9S,10R)/14:1(9Z)); PC(18:1(12Z)-O(9S,10R)/15:0); PC(18:1(12Z)-O(9S,10R)/16:0); PC(18:1(12Z)-O(9S,10R)/16:1(9Z)); PC(18:1(12Z)-O(9S,10R)/17:0); PC(18:1(12Z)-O(9S,10R)/18:0); PC(18:1(12Z)-O(9S,10R)/18:1(11Z)); PC(18:1(12Z)-O(9S,10R)/18:1(9Z)); PC(18:1(12Z)-O(9S,10R)/18:2(9Z,12Z)); PC(18:1(12Z)-O(9S,10R)/18:3(6Z,9Z,12Z)); PC(18:1(12Z)-O(9S,10R)/18:3(9Z,12Z,15Z)); PC(18:1(12Z)-O(9S,10R)/18:4(6Z,9Z,12Z,15Z)); PC(18:1(12Z)-O(9S,10R)/20:0); PC(18:1(12Z)-O(9S,10R)/20:1(11Z)); PC(18:1(12Z)-O(9S,10R)/20:2(11Z,14Z)); PC(18:1(12Z)-O(9S,10R)/20:3(5Z,8Z,11Z)); PC(18:1(12Z)-O(9S,10R)/20:3(8Z,11Z,14Z)); PC(18:1(12Z)-O(9S,10R)/20:4(5Z,8Z,11Z,14Z)); PC(18:1(12Z)-O(9S,10R)/20:4(8Z,11Z,14Z,17Z)); PC(18:1(12Z)-O(9S,10R)/20:5(5Z,8Z,11Z,14Z,17Z)); PC(18:1(12Z)-O(9S,10R)/22:0); PC(18:1(12Z)-O(9S,10R)/22:1(13Z)); PC(18:1(12Z)-O(9S,10R)/22:2(13Z,16Z)); PC(18:1(12Z)-O(9S,10R)/22:3(10Z,13Z,16Z)); PC(18:1(12Z)-O(9S,10R)/22:4(7Z,10Z,13Z,16Z)); PC(18:1(12Z)-O(9S,10R)/22:5(4Z,7Z,10Z,13Z,16Z)); PC(18:1(12Z)-O(9S,10R)/22:5(7Z,10Z,13Z,16Z,19Z)); PC(18:1(12Z)-O(9S,10R)/22:6(4Z,7Z,10Z,13Z,16Z,19Z)); PC(18:1(12Z)-O(9S,10R)/24:0); PC(18:1(12Z)-O(9S,10R)/24:1(15Z)); PC(18:1(12Z)-O(9S,10R)/2:0); PC(18:1(12Z)-O(9S,10R)/DiMe(11,3)); PC(18:1(12Z)-O(9S,10R)/DiMe(11,5)); PC(18:1(12Z)-O(9S,10R)/DiMe(13,5)); PC(18:1(12Z)-O(9S,10R)/DiMe(9,3)); PC(18:1(12Z)-O(9S,10R)/DiMe(9,5)); PC(18:1(12Z)-O(9S,10R)/P-16:0); PC(18:1(12Z)-O(9S,10R)/P-18:0); PC(18:1(12Z)-O(9S,10R)/P-18:1(11Z)); PC(18:1(12Z)-O(9S,10R)/P-18:1(9Z)); PC(18:1(6Z)/0:0); PC(18:1(9Z)-O(12,13)/14:0); PC(18:1(9Z)-O(12,13)/14:1(9Z)); PC(18:1(9Z)-O(12,13)/15:0); PC(18:1(9Z)-O(12,13)/16:0); PC(18:1(9Z)-O(12,13)/16:1(9Z)); PC(18:1(9Z)-O(12,13)/17:0); PC(18:1(9Z)-O(12,13)/18:0); PC(18:1(9Z)-O(12,13)/18:1(11Z)); PC(18:1(9Z)-O(12,13)/18:1(9Z)); PC(18:1(9Z)-O(12,13)/18:2(9Z,12Z)); PC(18:1(9Z)-O(12,13)/18:3(6Z,9Z,12Z)); PC(18:1(9Z)-O(12,13)/18:3(9Z,12Z,15Z)); PC(18:1(9Z)-O(12,13)/18:4(6Z,9Z,12Z,15Z)); PC(18:1(9Z)-O(12,13)/20:0); PC(18:1(9Z)-O(12,13)/20:1(11Z)); PC(18:1(9Z)-O(12,13)/20:2(11Z,14Z)); PC(18:1(9Z)-O(12,13)/20:3(5Z,8Z,11Z)); PC(18:1(9Z)-O(12,13)/20:3(8Z,11Z,14Z)); PC(18:1(9Z)-O(12,13)/20:4(5Z,8Z,11Z,14Z)); PC(18:1(9Z)-O(12,13)/20:4(8Z,11Z,14Z,17Z)); PC(18:1(9Z)-O(12,13)/20:5(5Z,8Z,11Z,14Z,17Z)); PC(18:1(9Z)-O(12,13)/22:0); PC(18:1(9Z)-O(12,13)/22:1(13Z)); PC(18:1(9Z)-O(12,13)/22:2(13Z,16Z)); PC(18:1(9Z)-O(12,13)/22:3(10Z,13Z,16Z)); PC(18:1(9Z)-O(12,13)/22:4(7Z,10Z,13Z,16Z)); PC(18:1(9Z)-O(12,13)/22:5(4Z,7Z,10Z,13Z,16Z)); PC(18:1(9Z)-O(12,13)/22:5(7Z,10Z,13Z,16Z,19Z)); PC(18:1(9Z)-O(12,13)/22:6(4Z,7Z,10Z,13Z,16Z,19Z)); PC(18:1(9Z)-O(12,13)/24:0); PC(18:1(9Z)-O(12,13)/24:1(15Z)); PC(18:1(9Z)-O(12,13)/2:0); PC(18:1(9Z)-O(12,13)/DiMe(11,3)); PC(18:1(9Z)-O(12,13)/DiMe(11,5)); PC(18:1(9Z)-O(12,13)/DiMe(13,5)); PC(18:1(9Z)-O(12,13)/DiMe(9,3)); PC(18:1(9Z)-O(12,13)/DiMe(9,5)); PC(18:1(9Z)-O(12,13)/P-16:0); PC(18:1(9Z)-O(12,13)/P-18:0); PC(18:1(9Z)-O(12,13)/P-18:1(11Z)); PC(18:1(9Z)-O(12,13)/P-18:1(9Z)); PC(18:1(9Z)/17:0); PC(18:1(9Z)/18:1(12Z)-2OH(9,10)); PC(18:1(9Z)/18:1(12Z)-O(9S,10R)); PC(18:1(9Z)/18:1(9Z)-O(12,13)); PC(18:1(9Z)/18:2(10E,12Z)+=O(9)); PC(18:1(9Z)/18:2(6Z,9Z)); PC(18:1(9Z)/18:2(9Z,11E)+=O(13)); PC(18:1(9Z)/18:3(10,12,15)-OH(9)); PC(18:1(9Z)/18:3(9,11,15)-OH(13)); PC(18:1(9Z)/20:3(5Z,11Z,14Z)-O(8,9)); PC(18:1(9Z)/20:3(5Z,8Z,11Z)-O(14R,15S)); PC(18:1(9Z)/20:3(5Z,8Z,14Z)-O(11S,12R)); PC(18:1(9Z)/20:3(6,8,11)-OH(5)); PC(18:1(9Z)/20:3(8Z,11Z,14Z)-2OH(5,6)); PC(18:1(9Z)/20:3(8Z,11Z,14Z)-O(5,6)); PC(18:1(9Z)/20:4(5E,8Z,12Z,14Z)-OH(11R)); PC(18:1(9Z)/20:4(5Z,7E,11Z,14Z)-OH(9)); PC(18:1(9Z)/20:4(5Z,8Z,10E,14Z)-OH(12S)); PC(18:1(9Z)/20:4(5Z,8Z,11Z,13E)+=O(15)); PC(18:1(9Z)/20:4(5Z,8Z,11Z,13E)-OH(15S)); PC(18:1(9Z)/20:4(5Z,8Z,11Z,14Z)-OH(16R)); PC(18:1(9Z)/20:4(5Z,8Z,11Z,14Z)-OH(17)); PC(18:1(9Z)/20:4(5Z,8Z,11Z,14Z)-OH(18R)); PC(18:1(9Z)/20:4(5Z,8Z,11Z,14Z)-OH(19S)); PC(18:1(9Z)/20:4(5Z,8Z,11Z,14Z)-OH(20)); PC(18:1(9Z)/20:4(6E,8Z,11Z,13E)-2OH(5S,15S)); PC(18:1(9Z)/20:4(6E,8Z,11Z,14Z)+=O(5)); PC(18:1(9Z)/20:4(6E,8Z,11Z,14Z)-OH(5S)); PC(18:1(9Z)/20:4(6Z,8E,10E,14Z)-2OH(5S,12R)); PC(18:1(9Z)/20:4(7E,9E,11Z,13E)-3OH(5S,6R,15S)); PC(18:1(9Z)/20:4(8Z,11Z,14Z,17Z)-2OH(5S,6R)); PC(18:1(9Z)/20:5(5Z,8Z,10E,14Z,17Z)-OH(12)); PC(18:1(9Z)/20:5(5Z,8Z,11Z,14Z,16E)-OH(18)); PC(18:1(9Z)/20:5(5Z,8Z,11Z,14Z,16E)-OH(18R)); PC(18:1(9Z)/20:5(6E,8Z,11Z,14Z,17Z)-OH(5)); PC(18:1(9Z)/20:5(7Z,9Z,11E,13E,17Z)-3OH(5,6,15)); PC(18:1(9Z)/22:5(4Z,7Z,10Z,13Z,19Z)-O(16,17)); PC(18:1(9Z)/22:6(4Z,7Z,10Z,12E,16Z,19Z)-OH(14)); PC(18:1(9Z)/22:6(4Z,7Z,10Z,13E,15E,19Z)-OH(17)); PC(18:1(9Z)/22:6(4Z,7Z,11E,13Z,15E,19Z)-2OH(10S,17)); PC(18:1(9Z)/22:6(4Z,8Z,10Z,13Z,16Z,19Z)-OH(7)); PC(18:1(9Z)/22:6(5Z,7Z,10Z,13Z,16Z,19Z)-OH(4)); PC(18:1(9Z)/22:6(5Z,8E,10Z,13Z,15E,19Z)-2OH(7S, 17S)); PC(18:1(9Z)/5-iso PGF2VI); PC(18:1(9Z)/6 keto-PGF1alpha); PC(18:1(9Z)/LTE4); PC(18:1(9Z)/PGD1); PC(18:1(9Z)/PGD2); PC(18:1(9Z)/PGE1); PC(18:1(9Z)/PGE2); PC(18:1(9Z)/PGF1alpha); PC(18:1(9Z)/PGF2alpha); PC(18:1(9Z)/PGJ2); PC(18:1(9Z)/TXB2); PC(18:1(9Z)e/2:0); PC(18:2(10E,12Z)+=O(9)/14:0); PC(18:2(10E,12Z)+=O(9)/14:1(9Z)); PC(18:2(10E,12Z)+=O(9)/15:0); PC(18:2(10E,12Z)+=O(9)/16:0); PC(18:2(10E,12Z)+=O(9)/16:1(9Z)); PC(18:2(10E,12Z)+=O(9)/17:0); PC(18:2(10E,12Z)+=O(9)/18:0); PC(18:2(10E,12Z)+=O(9)/18:1(11Z)); PC(18:2(10E,12Z)+=O(9)/18:1(9Z)); PC(18:2(10E,12Z)+=O(9)/18:2(9Z,12Z)); PC(18:2(10E,12Z)+=O(9)/18:3(6Z,9Z,12Z)); PC(18:2(10E,12Z)+=O(9)/18:3(9Z,12Z,15Z)); PC(18:2(10E,12Z)+=O(9)/18:4(6Z,9Z,12Z,15Z)); PC(18:2(10E,12Z)+=O(9)/20:0); PC(18:2(10E,12Z)+=O(9)/20:1(11Z)); PC(18:2(10E,12Z)+=O(9)/20:2(11Z,14Z)); PC(18:2(10E,12Z)+=O(9)/20:3(5Z,8Z,11Z)); PC(18:2(10E,12Z)+=O(9)/20:3(8Z,11Z,14Z)); PC(18:2(10E,12Z)+=O(9)/20:4(5Z,8Z,11Z,14Z)); PC(18:2(10E,12Z)+=O(9)/20:4(8Z,11Z,14Z,17Z)); PC(18:2(10E,12Z)+=O(9)/20:5(5Z,8Z,11Z,14Z,17Z)); PC(18:2(10E,12Z)+=O(9)/22:0); PC(18:2(10E,12Z)+=O(9)/22:1(13Z)); PC(18:2(10E,12Z)+=O(9)/22:2(13Z,16Z)); PC(18:2(10E,12Z)+=O(9)/22:3(10Z,13Z,16Z)); PC(18:2(10E,12Z)+=O(9)/22:4(7Z,10Z,13Z,16Z)); PC(18:2(10E,12Z)+=O(9)/22:5(4Z,7Z,10Z,13Z,16Z)); PC(18:2(10E,12Z)+=O(9)/22:5(7Z,10Z,13Z,16Z,19Z)); PC(18:2(10E,12Z)+=O(9)/22:6(4Z,7Z,10Z,13Z,16Z,19Z)); PC(18:2(10E,12Z)+=O(9)/24:0); PC(18:2(10E,12Z)+=O(9)/24:1(15Z)); PC(18:2(10E,12Z)+=O(9)/2:0); PC(18:2(10E,12Z)+=O(9)/DiMe(11,3)); PC(18:2(10E,12Z)+=O(9)/DiMe(11,5)); PC(18:2(10E,12Z)+=O(9)/DiMe(13,5)); PC(18:2(10E,12Z)+=O(9)/DiMe(9,3)); PC(18:2(10E,12Z)+=O(9)/DiMe(9,5)); PC(18:2(10E,12Z)+=O(9)/P-16:0); PC(18:2(10E,12Z)+=O(9)/P-18:0); PC(18:2(10E,12Z)+=O(9)/P-18:1(11Z)); PC(18:2(10E,12Z)+=O(9)/P-18:1(9Z)); PC(18:2(9Z,11E)+=O(13)/14:0); PC(18:2(9Z,11E)+=O(13)/14:1(9Z)); PC(18:2(9Z,11E)+=O(13)/15:0); PC(18:2(9Z,11E)+=O(13)/16:0); PC(18:2(9Z,11E)+=O(13)/16:1(9Z)); PC(18:2(9Z,11E)+=O(13)/17:0); PC(18:2(9Z,11E)+=O(13)/18:0); PC(18:2(9Z,11E)+=O(13)/18:1(11Z)); PC(18:2(9Z,11E)+=O(13)/18:1(9Z)); PC(18:2(9Z,11E)+=O(13)/18:2(9Z,12Z)); PC(18:2(9Z,11E)+=O(13)/18:3(6Z,9Z,12Z)); PC(18:2(9Z,11E)+=O(13)/18:3(9Z,12Z,15Z)); PC(18:2(9Z,11E)+=O(13)/18:4(6Z,9Z,12Z,15Z)); PC(18:2(9Z,11E)+=O(13)/20:0); PC(18:2(9Z,11E)+=O(13)/20:1(11Z)); PC(18:2(9Z,11E)+=O(13)/20:2(11Z,14Z)); PC(18:2(9Z,11E)+=O(13)/20:3(5Z,8Z,11Z)); PC(18:2(9Z,11E)+=O(13)/20:3(8Z,11Z,14Z)); PC(18:2(9Z,11E)+=O(13)/20:4(5Z,8Z,11Z,14Z)); PC(18:2(9Z,11E)+=O(13)/20:4(8Z,11Z,14Z,17Z)); PC(18:2(9Z,11E)+=O(13)/20:5(5Z,8Z,11Z,14Z,17Z)); PC(18:2(9Z,11E)+=O(13)/22:0); PC(18:2(9Z,11E)+=O(13)/22:1(13Z)); PC(18:2(9Z,11E)+=O(13)/22:2(13Z,16Z)); PC(18:2(9Z,11E)+=O(13)/22:3(10Z,13Z,16Z)); PC(18:2(9Z,11E)+=O(13)/22:4(7Z,10Z,13Z,16Z)); PC(18:2(9Z,11E)+=O(13)/22:5(4Z,7Z,10Z,13Z,16Z)); PC(18:2(9Z,11E)+=O(13)/22:5(7Z,10Z,13Z,16Z,19Z)); PC(18:2(9Z,11E)+=O(13)/22:6(4Z,7Z,10Z,13Z,16Z,19Z)); PC(18:2(9Z,11E)+=O(13)/24:0); PC(18:2(9Z,11E)+=O(13)/24:1(15Z)); PC(18:2(9Z,11E)+=O(13)/2:0); PC(18:2(9Z,11E)+=O(13)/DiMe(11,3)); PC(18:2(9Z,11E)+=O(13)/DiMe(11,5)); PC(18:2(9Z,11E)+=O(13)/DiMe(13,5)); PC(18:2(9Z,11E)+=O(13)/DiMe(9,3)); PC(18:2(9Z,11E)+=O(13)/DiMe(9,5)); PC(18:2(9Z,11E)+=O(13)/P-16:0); PC(18:2(9Z,11E)+=O(13)/P-18:0); PC(18:2(9Z,11E)+=O(13)/P-18:1(11Z)); PC(18:2(9Z,11E)+=O(13)/P-18:1(9Z)); PC(18:2(9Z,12Z)/17:0); PC(18:2(9Z,12Z)/18:1(12Z)-2OH(9,10)); PC(18:2(9Z,12Z)/18:1(12Z)-O(9S,10R)); PC(18:2(9Z,12Z)/18:1(9Z)-O(12,13)); PC(18:2(9Z,12Z)/18:2(10E,12Z)+=O(9)); PC(18:2(9Z,12Z)/18:2(9Z,11E)+=O(13)); PC(18:2(9Z,12Z)/18:3(10,12,15)-OH(9)); PC(18:2(9Z,12Z)/18:3(9,11,15)-OH(13)); PC(18:2(9Z,12Z)/19:0); PC(18:2(9Z,12Z)/20:3(5Z,11Z,14Z)-O(8,9)); PC(18:2(9Z,12Z)/20:3(5Z,8Z,11Z)-O(14R,15S)); PC(18:2(9Z,12Z)/20:3(5Z,8Z,14Z)-O(11S,12R)); PC(18:2(9Z,12Z)/20:3(6,8,11)-OH(5)); PC(18:2(9Z,12Z)/20:3(8Z,11Z,14Z)-2OH(5,6)); PC(18:2(9Z,12Z)/20:3(8Z,11Z,14Z)-O(5,6)); PC(18:2(9Z,12Z)/20:4(5E,8Z,12Z,14Z)-OH(11R)); PC(18:2(9Z,12Z)/20:4(5Z,7E,11Z,14Z)-OH(9)); PC(18:2(9Z,12Z)/20:4(5Z,8Z,10E,14Z)-OH(12S)); PC(18:2(9Z,12Z)/20:4(5Z,8Z,11Z,13E)+=O(15)); PC(18:2(9Z,12Z)/20:4(5Z,8Z,11Z,13E)-OH(15S)); PC(18:2(9Z,12Z)/20:4(5Z,8Z,11Z,14Z)-OH(16R)); PC(18:2(9Z,12Z)/20:4(5Z,8Z,11Z,14Z)-OH(17)); PC(18:2(9Z,12Z)/20:4(5Z,8Z,11Z,14Z)-OH(18R)); PC(18:2(9Z,12Z)/20:4(5Z,8Z,11Z,14Z)-OH(19S)); PC(18:2(9Z,12Z)/20:4(5Z,8Z,11Z,14Z)-OH(20)); PC(18:2(9Z,12Z)/20:4(6E,8Z,11Z,13E)-2OH(5S,15S)); PC(18:2(9Z,12Z)/20:4(6E,8Z,11Z,14Z)+=O(5)); PC(18:2(9Z,12Z)/20:4(6E,8Z,11Z,14Z)-OH(5S)); PC(18:2(9Z,12Z)/20:4(6Z,8E,10E,14Z)-2OH(5S,12R)); PC(18:2(9Z,12Z)/20:4(7E,9E,11Z,13E)-3OH(5S,6R,15S)); PC(18:2(9Z,12Z)/20:4(8Z,11Z,14Z,17Z)-2OH(5S,6R)); PC(18:2(9Z,12Z)/20:5(5Z,8Z,10E,14Z,17Z)-OH(12)); PC(18:2(9Z,12Z)/20:5(5Z,8Z,11Z,14Z,16E)-OH(18)); PC(18:2(9Z,12Z)/20:5(5Z,8Z,11Z,14Z,16E)-OH(18R)); PC(18:2(9Z,12Z)/20:5(6E,8Z,11Z,14Z,17Z)-OH(5)); PC(18:2(9Z,12Z)/20:5(7Z,9Z,11E,13E,17Z)-3OH(5,6,15)); PC(18:2(9Z,12Z)/22:5(4Z,7Z,10Z,13Z,19Z)-O(16,17)); PC(18:2(9Z,12Z)/22:6(4Z,7Z,10Z,12E,16Z,19Z)-OH(14)); PC(18:2(9Z,12Z)/22:6(4Z,7Z,10Z,13E,15E,19Z)-OH(17)); PC(18:2(9Z,12Z)/22:6(4Z,7Z,11E,13Z,15E,19Z)-2OH(10S,17)); PC(18:2(9Z,12Z)/22:6(4Z,8Z,10Z,13Z,16Z,19Z)-OH(7)); PC(18:2(9Z,12Z)/22:6(5Z,7Z,10Z,13Z,16Z,19Z)-OH(4)); PC(18:2(9Z,12Z)/22:6(5Z,8E,10Z,13Z,15E,19Z)-2OH(7S, 17S)); PC(18:2(9Z,12Z)/5-iso PGF2VI); PC(18:2(9Z,12Z)/6 keto-PGF1alpha); PC(18:2(9Z,12Z)/LTE4); PC(18:2(9Z,12Z)/PGD1); PC(18:2(9Z,12Z)/PGD2); PC(18:2(9Z,12Z)/PGE1); PC(18:2(9Z,12Z)/PGE2); PC(18:2(9Z,12Z)/PGF1alpha); PC(18:2(9Z,12Z)/PGJ2); PC(18:2(9Z,12Z)/TXB2); PC(18:3(10,12,15)-OH(9)/14:0); PC(18:3(10,12,15)-OH(9)/14:1(9Z)); PC(18:3(10,12,15)-OH(9)/15:0); PC(18:3(10,12,15)-OH(9)/16:0); PC(18:3(10,12,15)-OH(9)/16:1(9Z)); PC(18:3(10,12,15)-OH(9)/17:0); PC(18:3(10,12,15)-OH(9)/18:0); PC(18:3(10,12,15)-OH(9)/18:1(11Z)); PC(18:3(10,12,15)-OH(9)/18:1(9Z)); PC(18:3(10,12,15)-OH(9)/18:2(9Z,12Z)); PC(18:3(10,12,15)-OH(9)/18:3(6Z,9Z,12Z)); PC(18:3(10,12,15)-OH(9)/18:3(9Z,12Z,15Z)); PC(18:3(10,12,15)-OH(9)/18:4(6Z,9Z,12Z,15Z)); PC(18:3(10,12,15)-OH(9)/20:0); PC(18:3(10,12,15)-OH(9)/20:1(11Z)); PC(18:3(10,12,15)-OH(9)/20:2(11Z,14Z)); PC(18:3(10,12,15)-OH(9)/20:3(5Z,8Z,11Z)); PC(18:3(10,12,15)-OH(9)/20:3(8Z,11Z,14Z)); PC(18:3(10,12,15)-OH(9)/20:4(5Z,8Z,11Z,14Z)); PC(18:3(10,12,15)-OH(9)/20:4(8Z,11Z,14Z,17Z)); PC(18:3(10,12,15)-OH(9)/20:5(5Z,8Z,11Z,14Z,17Z)); PC(18:3(10,12,15)-OH(9)/22:0); PC(18:3(10,12,15)-OH(9)/22:1(13Z)); PC(18:3(10,12,15)-OH(9)/22:2(13Z,16Z)); PC(18:3(10,12,15)-OH(9)/22:3(10Z,13Z,16Z)); PC(18:3(10,12,15)-OH(9)/22:4(7Z,10Z,13Z,16Z)); PC(18:3(10,12,15)-OH(9)/22:5(4Z,7Z,10Z,13Z,16Z)); PC(18:3(10,12,15)-OH(9)/22:5(7Z,10Z,13Z,16Z,19Z)); PC(18:3(10,12,15)-OH(9)/22:6(4Z,7Z,10Z,13Z,16Z,19Z)); PC(18:3(10,12,15)-OH(9)/24:0); PC(18:3(10,12,15)-OH(9)/24:1(15Z)); PC(18:3(10,12,15)-OH(9)/2:0); PC(18:3(10,12,15)-OH(9)/DiMe(11,3)); PC(18:3(10,12,15)-OH(9)/DiMe(11,5)); PC(18:3(10,12,15)-OH(9)/DiMe(13,5)); PC(18:3(10,12,15)-OH(9)/DiMe(9,3)); PC(18:3(10,12,15)-OH(9)/DiMe(9,5)); PC(18:3(10,12,15)-OH(9)/P-16:0); PC(18:3(10,12,15)-OH(9)/P-18:0); PC(18:3(10,12,15)-OH(9)/P-18:1(11Z)); PC(18:3(10,12,15)-OH(9)/P-18:1(9Z)); PC(18:3(6Z,9Z,12Z)/18:1(12Z)-2OH(9,10)); PC(18:3(6Z,9Z,12Z)/18:1(12Z)-O(9S,10R)); PC(18:3(6Z,9Z,12Z)/18:1(9Z)-O(12,13)); PC(18:3(6Z,9Z,12Z)/18:2(10E,12Z)+=O(9)); PC(18:3(6Z,9Z,12Z)/18:2(9Z,11E)+=O(13)); PC(18:3(6Z,9Z,12Z)/18:3(10,12,15)-OH(9)); PC(18:3(6Z,9Z,12Z)/18:3(9,11,15)-OH(13)); PC(18:3(6Z,9Z,12Z)/20:3(5Z,11Z,14Z)-O(8,9)); PC(18:3(6Z,9Z,12Z)/20:3(5Z,8Z,11Z)-O(14R,15S)); PC(18:3(6Z,9Z,12Z)/20:3(5Z,8Z,14Z)-O(11S,12R)); PC(18:3(6Z,9Z,12Z)/20:3(6,8,11)-OH(5)); PC(18:3(6Z,9Z,12Z)/20:3(8Z,11Z,14Z)-2OH(5,6)); PC(18:3(6Z,9Z,12Z)/20:3(8Z,11Z,14Z)-O(5,6)); PC(18:3(6Z,9Z,12Z)/20:4(5E,8Z,12Z,14Z)-OH(11R)); PC(18:3(6Z,9Z,12Z)/20:4(5Z,7E,11Z,14Z)-OH(9)); PC(18:3(6Z,9Z,12Z)/20:4(5Z,8Z,10E,14Z)-OH(12S)); PC(18:3(6Z,9Z,12Z)/20:4(5Z,8Z,11Z,13E)+=O(15)); PC(18:3(6Z,9Z,12Z)/20:4(5Z,8Z,11Z,13E)-OH(15S)); PC(18:3(6Z,9Z,12Z)/20:4(5Z,8Z,11Z,14Z)-OH(16R)); PC(18:3(6Z,9Z,12Z)/20:4(5Z,8Z,11Z,14Z)-OH(17)); PC(18:3(6Z,9Z,12Z)/20:4(5Z,8Z,11Z,14Z)-OH(18R)); PC(18:3(6Z,9Z,12Z)/20:4(5Z,8Z,11Z,14Z)-OH(19S)); PC(18:3(6Z,9Z,12Z)/20:4(5Z,8Z,11Z,14Z)-OH(20)); PC(18:3(6Z,9Z,12Z)/20:4(6E,8Z,11Z,13E)-2OH(5S,15S)); PC(18:3(6Z,9Z,12Z)/20:4(6E,8Z,11Z,14Z)+=O(5)); PC(18:3(6Z,9Z,12Z)/20:4(6E,8Z,11Z,14Z)-OH(5S)); PC(18:3(6Z,9Z,12Z)/20:4(6Z,8E,10E,14Z)-2OH(5S,12R)); PC(18:3(6Z,9Z,12Z)/20:4(7E,9E,11Z,13E)-3OH(5S,6R,15S)); PC(18:3(6Z,9Z,12Z)/20:4(8Z,11Z,14Z,17Z)-2OH(5S,6R)); PC(18:3(6Z,9Z,12Z)/20:5(5Z,8Z,10E,14Z,17Z)-OH(12)); PC(18:3(6Z,9Z,12Z)/20:5(5Z,8Z,11Z,14Z,16E)-OH(18)); PC(18:3(6Z,9Z,12Z)/20:5(5Z,8Z,11Z,14Z,16E)-OH(18R)); PC(18:3(6Z,9Z,12Z)/20:5(6E,8Z,11Z,14Z,17Z)-OH(5)); PC(18:3(6Z,9Z,12Z)/20:5(7Z,9Z,11E,13E,17Z)-3OH(5,6,15)); PC(18:3(6Z,9Z,12Z)/22:5(4Z,7Z,10Z,13Z,19Z)-O(16,17)); PC(18:3(6Z,9Z,12Z)/22:6(4Z,7Z,10Z,12E,16Z,19Z)-OH(14)); PC(18:3(6Z,9Z,12Z)/22:6(4Z,7Z,10Z,13E,15E,19Z)-OH(17)); PC(18:3(6Z,9Z,12Z)/22:6(4Z,7Z,11E,13Z,15E,19Z)-2OH(10S,17)); PC(18:3(6Z,9Z,12Z)/22:6(4Z,8Z,10Z,13Z,16Z,19Z)-OH(7)); PC(18:3(6Z,9Z,12Z)/22:6(5Z,7Z,10Z,13Z,16Z,19Z)-OH(4)); PC(18:3(6Z,9Z,12Z)/22:6(5Z,8E,10Z,13Z,15E,19Z)-2OH(7S, 17S)); PC(18:3(6Z,9Z,12Z)/5-iso PGF2VI); PC(18:3(6Z,9Z,12Z)/6 keto-PGF1alpha); PC(18:3(6Z,9Z,12Z)/LTE4); PC(18:3(6Z,9Z,12Z)/PGD1); PC(18:3(6Z,9Z,12Z)/PGD2); PC(18:3(6Z,9Z,12Z)/PGE1); PC(18:3(6Z,9Z,12Z)/PGE2); PC(18:3(6Z,9Z,12Z)/PGF1alpha); PC(18:3(6Z,9Z,12Z)/PGF2alpha); PC(18:3(6Z,9Z,12Z)/PGJ2); PC(18:3(6Z,9Z,12Z)/TXB2); PC(18:3(9,11,15)-OH(13)/14:0); PC(18:3(9,11,15)-OH(13)/14:1(9Z)); PC(18:3(9,11,15)-OH(13)/15:0); PC(18:3(9,11,15)-OH(13)/16:0); PC(18:3(9,11,15)-OH(13)/16:1(9Z)); PC(18:3(9,11,15)-OH(13)/17:0); PC(18:3(9,11,15)-OH(13)/18:0); PC(18:3(9,11,15)-OH(13)/18:1(11Z)); PC(18:3(9,11,15)-OH(13)/18:1(9Z)); PC(18:3(9,11,15)-OH(13)/18:2(9Z,12Z)); PC(18:3(9,11,15)-OH(13)/18:3(6Z,9Z,12Z)); PC(18:3(9,11,15)-OH(13)/18:3(9Z,12Z,15Z)); PC(18:3(9,11,15)-OH(13)/18:4(6Z,9Z,12Z,15Z)); PC(18:3(9,11,15)-OH(13)/20:0); PC(18:3(9,11,15)-OH(13)/20:1(11Z)); PC(18:3(9,11,15)-OH(13)/20:2(11Z,14Z)); PC(18:3(9,11,15)-OH(13)/20:3(5Z,8Z,11Z)); PC(18:3(9,11,15)-OH(13)/20:3(8Z,11Z,14Z)); PC(18:3(9,11,15)-OH(13)/20:4(5Z,8Z,11Z,14Z)); PC(18:3(9,11,15)-OH(13)/20:4(8Z,11Z,14Z,17Z)); PC(18:3(9,11,15)-OH(13)/20:5(5Z,8Z,11Z,14Z,17Z)); PC(18:3(9,11,15)-OH(13)/22:0); PC(18:3(9,11,15)-OH(13)/22:1(13Z)); PC(18:3(9,11,15)-OH(13)/22:2(13Z,16Z)); PC(18:3(9,11,15)-OH(13)/22:3(10Z,13Z,16Z)); PC(18:3(9,11,15)-OH(13)/22:4(7Z,10Z,13Z,16Z)); PC(18:3(9,11,15)-OH(13)/22:5(4Z,7Z,10Z,13Z,16Z)); PC(18:3(9,11,15)-OH(13)/22:5(7Z,10Z,13Z,16Z,19Z)); PC(18:3(9,11,15)-OH(13)/22:6(4Z,7Z,10Z,13Z,16Z,19Z)); PC(18:3(9,11,15)-OH(13)/24:0); PC(18:3(9,11,15)-OH(13)/24:1(15Z)); PC(18:3(9,11,15)-OH(13)/2:0); PC(18:3(9,11,15)-OH(13)/DiMe(11,3)); PC(18:3(9,11,15)-OH(13)/DiMe(11,5)); PC(18:3(9,11,15)-OH(13)/DiMe(13,5)); PC(18:3(9,11,15)-OH(13)/DiMe(9,3)); PC(18:3(9,11,15)-OH(13)/DiMe(9,5)); PC(18:3(9,11,15)-OH(13)/P-16:0); PC(18:3(9,11,15)-OH(13)/P-18:0); PC(18:3(9,11,15)-OH(13)/P-18:1(11Z)); PC(18:3(9,11,15)-OH(13)/P-18:1(9Z)); PC(18:3(9Z,12Z,15Z)/18:1(12Z)-2OH(9,10)); PC(18:3(9Z,12Z,15Z)/18:1(12Z)-O(9S,10R)); PC(18:3(9Z,12Z,15Z)/18:1(9Z)-O(12,13)); PC(18:3(9Z,12Z,15Z)/18:2(10E,12Z)+=O(9)); PC(18:3(9Z,12Z,15Z)/18:2(9Z,11E)+=O(13)); PC(18:3(9Z,12Z,15Z)/18:3(10,12,15)-OH(9)); PC(18:3(9Z,12Z,15Z)/18:3(9,11,15)-OH(13)); PC(18:3(9Z,12Z,15Z)/19:0); PC(18:3(9Z,12Z,15Z)/19:1(9Z)); PC(18:3(9Z,12Z,15Z)/20:3(5Z,11Z,14Z)-O(8,9)); PC(18:3(9Z,12Z,15Z)/20:3(5Z,8Z,11Z)-O(14R,15S)); PC(18:3(9Z,12Z,15Z)/20:3(5Z,8Z,14Z)-O(11S,12R)); PC(18:3(9Z,12Z,15Z)/20:3(6,8,11)-OH(5)); PC(18:3(9Z,12Z,15Z)/20:3(8Z,11Z,14Z)-2OH(5,6)); PC(18:3(9Z,12Z,15Z)/20:3(8Z,11Z,14Z)-O(5,6)); PC(18:3(9Z,12Z,15Z)/20:4(5E,8Z,12Z,14Z)-OH(11R)); PC(18:3(9Z,12Z,15Z)/20:4(5Z,7E,11Z,14Z)-OH(9)); PC(18:3(9Z,12Z,15Z)/20:4(5Z,8Z,10E,14Z)-OH(12S)); PC(18:3(9Z,12Z,15Z)/20:4(5Z,8Z,11Z,13E)+=O(15)); PC(18:3(9Z,12Z,15Z)/20:4(5Z,8Z,11Z,13E)-OH(15S)); PC(18:3(9Z,12Z,15Z)/20:4(5Z,8Z,11Z,14Z)-OH(16R)); PC(18:3(9Z,12Z,15Z)/20:4(5Z,8Z,11Z,14Z)-OH(17)); PC(18:3(9Z,12Z,15Z)/20:4(5Z,8Z,11Z,14Z)-OH(18R)); PC(18:3(9Z,12Z,15Z)/20:4(5Z,8Z,11Z,14Z)-OH(19S)); PC(18:3(9Z,12Z,15Z)/20:4(5Z,8Z,11Z,14Z)-OH(20)); PC(18:3(9Z,12Z,15Z)/20:4(6E,8Z,11Z,13E)-2OH(5S,15S)); PC(18:3(9Z,12Z,15Z)/20:4(6E,8Z,11Z,14Z)+=O(5)); PC(18:3(9Z,12Z,15Z)/20:4(6E,8Z,11Z,14Z)-OH(5S)); PC(18:3(9Z,12Z,15Z)/20:4(6Z,8E,10E,14Z)-2OH(5S,12R)); PC(18:3(9Z,12Z,15Z)/20:4(7E,9E,11Z,13E)-3OH(5S,6R,15S)); PC(18:3(9Z,12Z,15Z)/20:4(8Z,11Z,14Z,17Z)-2OH(5S,6R)); PC(18:3(9Z,12Z,15Z)/20:5(5Z,8Z,10E,14Z,17Z)-OH(12)); PC(18:3(9Z,12Z,15Z)/20:5(5Z,8Z,11Z,14Z,16E)-OH(18)); PC(18:3(9Z,12Z,15Z)/20:5(5Z,8Z,11Z,14Z,16E)-OH(18R)); PC(18:3(9Z,12Z,15Z)/20:5(6E,8Z,11Z,14Z,17Z)-OH(5)); PC(18:3(9Z,12Z,15Z)/20:5(7Z,9Z,11E,13E,17Z)-3OH(5,6,15)); PC(18:3(9Z,12Z,15Z)/22:5(4Z,7Z,10Z,13Z,19Z)-O(16,17)); PC(18:3(9Z,12Z,15Z)/22:6(4Z,7Z,10Z,12E,16Z,19Z)-OH(14)); PC(18:3(9Z,12Z,15Z)/22:6(4Z,7Z,10Z,13E,15E,19Z)-OH(17)); PC(18:3(9Z,12Z,15Z)/22:6(4Z,7Z,11E,13Z,15E,19Z)-2OH(10S,17)); PC(18:3(9Z,12Z,15Z)/22:6(4Z,8Z,10Z,13Z,16Z,19Z)-OH(7)); PC(18:3(9Z,12Z,15Z)/22:6(5Z,7Z,10Z,13Z,16Z,19Z)-OH(4)); PC(18:3(9Z,12Z,15Z)/22:6(5Z,8E,10Z,13Z,15E,19Z)-2OH(7S, 17S)); PC(18:3(9Z,12Z,15Z)/5-iso PGF2VI); PC(18:3(9Z,12Z,15Z)/6 keto-PGF1alpha); PC(18:3(9Z,12Z,15Z)/LTE4); PC(18:3(9Z,12Z,15Z)/PGD1); PC(18:3(9Z,12Z,15Z)/PGD2); PC(18:3(9Z,12Z,15Z)/PGE1); PC(18:3(9Z,12Z,15Z)/PGE2); PC(18:3(9Z,12Z,15Z)/PGF1alpha); PC(18:3(9Z,12Z,15Z)/PGF2alpha); PC(18:3(9Z,12Z,15Z)/PGJ2); PC(18:3(9Z,12Z,15Z)/TXB2); PC(18:4(6Z,9Z,12Z,15Z)/18:1(12Z)-2OH(9,10)); PC(18:4(6Z,9Z,12Z,15Z)/18:1(12Z)-O(9S,10R)); PC(18:4(6Z,9Z,12Z,15Z)/18:1(9Z)-O(12,13)); PC(18:4(6Z,9Z,12Z,15Z)/18:2(10E,12Z)+=O(9)); PC(18:4(6Z,9Z,12Z,15Z)/18:2(9Z,11E)+=O(13)); PC(18:4(6Z,9Z,12Z,15Z)/18:3(10,12,15)-OH(9)); PC(18:4(6Z,9Z,12Z,15Z)/18:3(9,11,15)-OH(13)); PC(18:4(6Z,9Z,12Z,15Z)/20:3(5Z,11Z,14Z)-O(8,9)); PC(18:4(6Z,9Z,12Z,15Z)/20:3(5Z,8Z,11Z)-O(14R,15S)); PC(18:4(6Z,9Z,12Z,15Z)/20:3(5Z,8Z,14Z)-O(11S,12R)); PC(18:4(6Z,9Z,12Z,15Z)/20:3(6,8,11)-OH(5)); PC(18:4(6Z,9Z,12Z,15Z)/20:3(8Z,11Z,14Z)-2OH(5,6)); PC(18:4(6Z,9Z,12Z,15Z)/20:3(8Z,11Z,14Z)-O(5,6)); PC(18:4(6Z,9Z,12Z,15Z)/20:4(5E,8Z,12Z,14Z)-OH(11R)); PC(18:4(6Z,9Z,12Z,15Z)/20:4(5Z,7E,11Z,14Z)-OH(9)); PC(18:4(6Z,9Z,12Z,15Z)/20:4(5Z,8Z,10E,14Z)-OH(12S)); PC(18:4(6Z,9Z,12Z,15Z)/20:4(5Z,8Z,11Z,13E)+=O(15)); PC(18:4(6Z,9Z,12Z,15Z)/20:4(5Z,8Z,11Z,13E)-OH(15S)); PC(18:4(6Z,9Z,12Z,15Z)/20:4(5Z,8Z,11Z,14Z)-OH(16R)); PC(18:4(6Z,9Z,12Z,15Z)/20:4(5Z,8Z,11Z,14Z)-OH(17)); PC(18:4(6Z,9Z,12Z,15Z)/20:4(5Z,8Z,11Z,14Z)-OH(18R)); PC(18:4(6Z,9Z,12Z,15Z)/20:4(5Z,8Z,11Z,14Z)-OH(19S)); PC(18:4(6Z,9Z,12Z,15Z)/20:4(5Z,8Z,11Z,14Z)-OH(20)); PC(18:4(6Z,9Z,12Z,15Z)/20:4(6E,8Z,11Z,13E)-2OH(5S,15S)); PC(18:4(6Z,9Z,12Z,15Z)/20:4(6E,8Z,11Z,14Z)+=O(5)); PC(18:4(6Z,9Z,12Z,15Z)/20:4(6E,8Z,11Z,14Z)-OH(5S)); PC(18:4(6Z,9Z,12Z,15Z)/20:4(6Z,8E,10E,14Z)-2OH(5S,12R)); PC(18:4(6Z,9Z,12Z,15Z)/20:4(7E,9E,11Z,13E)-3OH(5S,6R,15S)); PC(18:4(6Z,9Z,12Z,15Z)/20:4(8Z,11Z,14Z,17Z)-2OH(5S,6R)); PC(18:4(6Z,9Z,12Z,15Z)/20:5(5Z,8Z,10E,14Z,17Z)-OH(12)); PC(18:4(6Z,9Z,12Z,15Z)/20:5(5Z,8Z,11Z,14Z,16E)-OH(18)); PC(18:4(6Z,9Z,12Z,15Z)/20:5(5Z,8Z,11Z,14Z,16E)-OH(18R)); PC(18:4(6Z,9Z,12Z,15Z)/20:5(6E,8Z,11Z,14Z,17Z)-OH(5)); PC(18:4(6Z,9Z,12Z,15Z)/20:5(7Z,9Z,11E,13E,17Z)-3OH(5,6,15)); PC(18:4(6Z,9Z,12Z,15Z)/22:5(4Z,7Z,10Z,13Z,19Z)-O(16,17)); PC(18:4(6Z,9Z,12Z,15Z)/22:6(4Z,7Z,10Z,12E,16Z,19Z)-OH(14)); PC(18:4(6Z,9Z,12Z,15Z)/22:6(4Z,7Z,10Z,13E,15E,19Z)-OH(17)); PC(18:4(6Z,9Z,12Z,15Z)/22:6(4Z,7Z,11E,13Z,15E,19Z)-2OH(10S,17)); PC(18:4(6Z,9Z,12Z,15Z)/22:6(4Z,8Z,10Z,13Z,16Z,19Z)-OH(7)); PC(18:4(6Z,9Z,12Z,15Z)/22:6(5Z,7Z,10Z,13Z,16Z,19Z)-OH(4)); PC(18:4(6Z,9Z,12Z,15Z)/22:6(5Z,8E,10Z,13Z,15E,19Z)-2OH(7S, 17S)); PC(18:4(6Z,9Z,12Z,15Z)/5-iso PGF2VI); PC(18:4(6Z,9Z,12Z,15Z)/6 keto-PGF1alpha); PC(18:4(6Z,9Z,12Z,15Z)/LTE4); PC(18:4(6Z,9Z,12Z,15Z)/PGD1); PC(18:4(6Z,9Z,12Z,15Z)/PGD2); PC(18:4(6Z,9Z,12Z,15Z)/PGE1); PC(18:4(6Z,9Z,12Z,15Z)/PGE2); PC(18:4(6Z,9Z,12Z,15Z)/PGF1alpha); PC(18:4(6Z,9Z,12Z,15Z)/PGF2alpha); PC(18:4(6Z,9Z,12Z,15Z)/PGJ2); PC(18:4(6Z,9Z,12Z,15Z)/TXB2); PC(20:0/18:1(12Z)-2OH(9,10)); PC(20:0/18:1(12Z)-O(9S,10R)); PC(20:0/18:1(9Z)-O(12,13)); PC(20:0/18:2(10E,12Z)+=O(9)); PC(20:0/18:2(9Z,11E)+=O(13)); PC(20:0/18:3(10,12,15)-OH(9)); PC(20:0/18:3(9,11,15)-OH(13)); PC(20:0/20:3(5Z,11Z,14Z)-O(8,9)); PC(20:0/20:3(5Z,8Z,11Z)-O(14R,15S)); PC(20:0/20:3(5Z,8Z,14Z)-O(11S,12R)); PC(20:0/20:3(6,8,11)-OH(5)); PC(20:0/20:3(8Z,11Z,14Z)-2OH(5,6)); PC(20:0/20:3(8Z,11Z,14Z)-O(5,6)); PC(20:0/20:4(5E,8Z,12Z,14Z)-OH(11R)); PC(20:0/20:4(5Z,7E,11Z,14Z)-OH(9)); PC(20:0/20:4(5Z,8Z,10E,14Z)-OH(12S)); PC(20:0/20:4(5Z,8Z,11Z,13E)+=O(15)); PC(20:0/20:4(5Z,8Z,11Z,13E)-OH(15S)); PC(20:0/20:4(5Z,8Z,11Z,14Z)-OH(16R)); PC(20:0/20:4(5Z,8Z,11Z,14Z)-OH(17)); PC(20:0/20:4(5Z,8Z,11Z,14Z)-OH(18R)); PC(20:0/20:4(5Z,8Z,11Z,14Z)-OH(19S)); PC(20:0/20:4(5Z,8Z,11Z,14Z)-OH(20)); PC(20:0/20:4(6E,8Z,11Z,13E)-2OH(5S,15S)); PC(20:0/20:4(6E,8Z,11Z,14Z)+=O(5)); PC(20:0/20:4(6E,8Z,11Z,14Z)-OH(5S)); PC(20:0/20:4(6Z,8E,10E,14Z)-2OH(5S,12R)); PC(20:0/20:4(7E,9E,11Z,13E)-3OH(5S,6R,15S)); PC(20:0/20:4(8Z,11Z,14Z,17Z)-2OH(5S,6R)); PC(20:0/20:5(5Z,8Z,10E,14Z,17Z)-OH(12)); PC(20:0/20:5(5Z,8Z,11Z,14Z,16E)-OH(18)); PC(20:0/20:5(5Z,8Z,11Z,14Z,16E)-OH(18R)); PC(20:0/20:5(6E,8Z,11Z,14Z,17Z)-OH(5)); PC(20:0/20:5(7Z,9Z,11E,13E,17Z)-3OH(5,6,15)); PC(20:0/22:5(4Z,7Z,10Z,13Z,19Z)-O(16,17)); PC(20:0/22:6(4Z,7Z,10Z,12E,16Z,19Z)-OH(14)); PC(20:0/22:6(4Z,7Z,10Z,13E,15E,19Z)-OH(17)); PC(20:0/22:6(4Z,7Z,11E,13Z,15E,19Z)-2OH(10S,17)); PC(20:0/22:6(4Z,8Z,10Z,13Z,16Z,19Z)-OH(7)); PC(20:0/22:6(5Z,7Z,10Z,13Z,16Z,19Z)-OH(4)); PC(20:0/22:6(5Z,8E,10Z,13Z,15E,19Z)-2OH(7S, 17S)); PC(20:0/5-iso PGF2VI); PC(20:0/6 keto-PGF1alpha); PC(20:0/LTE4); PC(20:0/PGD1); PC(20:0/PGD2); PC(20:0/PGE1); PC(20:0/PGE2); PC(20:0/PGF1alpha); PC(20:0/PGF2alpha); PC(20:0/PGJ2); PC(20:0/TXB2); PC(20:1(11Z)/18:1(12Z)-2OH(9,10)); PC(20:1(11Z)/18:1(12Z)-O(9S,10R)); PC(20:1(11Z)/18:1(9Z)-O(12,13)); PC(20:1(11Z)/18:2(10E,12Z)+=O(9)); PC(20:1(11Z)/18:2(9Z,11E)+=O(13)); PC(20:1(11Z)/18:3(10,12,15)-OH(9)); PC(20:1(11Z)/18:3(9,11,15)-OH(13)); PC(20:1(11Z)/20:3(5Z,11Z,14Z)-O(8,9)); PC(20:1(11Z)/20:3(5Z,8Z,11Z)-O(14R,15S)); PC(20:1(11Z)/20:3(5Z,8Z,14Z)-O(11S,12R)); PC(20:1(11Z)/20:3(6,8,11)-OH(5)); PC(20:1(11Z)/20:3(8Z,11Z,14Z)-2OH(5,6)); PC(20:1(11Z)/20:3(8Z,11Z,14Z)-O(5,6)); PC(20:1(11Z)/20:4(5E,8Z,12Z,14Z)-OH(11R)); PC(20:1(11Z)/20:4(5Z,7E,11Z,14Z)-OH(9)); PC(20:1(11Z)/20:4(5Z,8Z,10E,14Z)-OH(12S)); PC(20:1(11Z)/20:4(5Z,8Z,11Z,13E)+=O(15)); PC(20:1(11Z)/20:4(5Z,8Z,11Z,13E)-OH(15S))